AGORA2 Escherichia coli 2860050: Phenylpropanoid biosynthesis
Organism: Escherichia coli 2860050
4 reactions and 2 genes.

1. Coniferyl aldehyde:NADP oxidoreductase (CALDHOR)
   Coniferaldehyde + H2O + NADP+ <=> Ferulate + 2 H+ + NADPH  (cytosol)
   Genes: WP_001497535.1 or EC2860050_RS06865

2. Coniferyl aldehyde:NAD oxidoreductase (CALDOR)
   Coniferaldehyde + H2O + NAD+ <=> Ferulate + 2 H+ + NADH  (cytosol)
   Genes: EC2860050_RS06865 or WP_001497535.1

3. sinapoyl aldehyde:NADP oxidoreductase (SALDOR)
   H2O + NADP+ + Sinapaldehyde <=> 2 H+ + NADPH + Sinapate  (cytosol)
   Genes: WP_001497535.1 or EC2860050_RS06865

4. sinapoyl aldehyde:NAD oxidoreductase (SPLALDOR)
   H2O + NAD+ + Sinapaldehyde <=> 2 H+ + NADH + Sinapate  (cytosol)
   Genes: WP_001497535.1 or EC2860050_RS06865

Genes: WP_001497535.1, EC2860050_RS06865